SRR9219911.asm1 (Gibbons-Lab/2021_microbiome_course_data): Vitamins and Cofactor Biosynthesis
Organism: an organism or community that the file does not name
6 reactions and 2 genes.
The model file names no subsystems; reactions are grouped by the subsystem or pathway that their identifiers have in BiGG, VMH, KEGG or MetaCyc, so a group may be only a fragment of its pathway.

reaction | equation | compartment | EC | gene rule | PMID
Hydroxymethylpyrimidine kinase (CTP) | 4-Amino-5-hydroxymethyl-2-methylpyrimidine + CTP -> 4-Amino-2-methyl-5-phosphomethylpyrimidine + CDP + H+ | cytosol | - | k141_33_61 | -
Hydroxymethylpyrimidine kinase (UTP) | 4-Amino-5-hydroxymethyl-2-methylpyrimidine + UTP -> 4-Amino-2-methyl-5-phosphomethylpyrimidine + H+ + UDP | cytosol | - | k141_33_61 | -
Hydroxymethylpyrimidine kinase (GTP) | 4-Amino-5-hydroxymethyl-2-methylpyrimidine + GTP -> 4-Amino-2-methyl-5-phosphomethylpyrimidine + GDP + H+ | cytosol | - | k141_33_61 | -
Phosphopantothenate-cysteine ligase | D-4'-Phosphopantothenate + CTP + L-Cysteine -> N-((R)-4-Phosphopantothenoyl)-L-cysteine + CDP + H+ + Phosphate | cytosol | 6.3.2.5 | k141_35_369 | -
5-hydroxybenzimidazole synthase | 5-amino-1-(5-phospho-D-ribosyl)imidazole -> 5-hydroxybenzimidazole + Formate + Ammonium + Phosphate | cytosol | - | - | -
5-hydroxybenzimidazole methyltransferase | 5-hydroxybenzimidazole + 2 S-Adenosyl-L-methionine + NADPH -> 2 S-Adenosyl-L-homocysteine + 5,6-Dimethylbenzimidazole + H2O + H+ + NADP+ | cytosol | - | - | -